GintestinalisAssemblageAWB (maureencarey/paradigm): genome-scale metabolic model of an organism or community that the file does not name
File with_biomass_GintestinalisAssemblageAWB.xml in the GitHub repository maureencarey/paradigm.

The model has 1002 reactions, 959 metabolites and 243 genes. Metabolites by compartment: cytosol 792, extracellular space 166, extracellular 1.
The model file names no subsystems; reactions are grouped by the subsystem or pathway that their identifiers have in BiGG, VMH, KEGG or MetaCyc, so a group may be only a fragment of its pathway.

Subsystems (reactions, genes):
- Exchange and demand reactions: 168, 0
- Transport: 138, 28
- Reactions with no subsystem: 80, 31
- Nucleotide Salvage Pathway: 68, 28
- Glycerophospholipid metabolism: 54, 8
- Cell Envelope Biosynthesis: 53, 8
- Transport, extracellular: 38, 5
- Cofactor and Prosthetic Group Biosynthesis: 35, 32
- Alternate Carbon Metabolism: 31, 29
- Glycolysis / Gluconeogenesis: 25, 20
- tRNA charging: 20, 21
- Glycerolipid metabolism: 18, 4
- Membrane Lipid Metabolism: 13, 3
- Lipids: 11, 3
- Fatty Acid Metabolism: 10, 3
- Pyruvate metabolism: 9, 8
- Arginine and proline metabolism: 9, 9
- Pentose phosphate pathway: 9, 7
- Nitrogen metabolism: 9, 6
- Fatty acid activation: 8, 2
- Nucleotides and nucleic acids: 8, 3
- Purine metabolism: 8, 7
- Phospholipid Biosynthesis: 7, 7
- Energy Metabolism: 6, 3
- Cysteine Metabolism: 6, 8
- Complex Alcohol Metabolism: 6, 2
- Valine, leucine, and isoleucine metabolism: 5, 2
- Methionine Metabolism: 5, 6
- Sterol Biosynthesis: 5, 2
- Glycine and Serine Metabolism: 4, 5
- Glutamate metabolism: 4, 3
- Anaplerotic Reactions: 4, 4
- Tyrosine, Tryptophan, and Phenylalanine Metabolism: 4, 3
- N-Glycan biosynthesis: 4, 4
- Alanine and Aspartate Metabolism: 3, 5
- Methylglyoxal Metabolism: 3, 3
- Citric Acid Cycle: 3, 3
- Oxidative Phosphorylation: 3, 4
- Fructose and mannose metabolism: 3, 3
- Nucleotide Metabolism: 3, 4
- Inositol phosphate metabolism: 3, 1
- Purine and Pyrimidine Biosynthesis: 3, 6
- Mycolic Acid Biosynthesis: 3, 1
- NAD Metabolism: 3, 2
- Sphingolipid metabolism: 3, 3
- Valine, leucine and isoleucine degradation: 3, 1
- Phosphoglycerolipid metabolism: 3, 0
- Biomass and maintenance functions: 2, 3
- Arabinose Metabolism: 2, 1
- Riboflavin metabolism: 2, 2
- ATP-driven transport: 2, 1
- Central Metabolism: 2, 3
- Starch metabolism: 2, 1
- Butanoate metabolism: 2, 2
- Nitrite metabolism: 2, 2
- Pantothenate and CoA biosynthesis: 2, 1
- Vitamin B6 metabolism: 2, 1
- Fatty Acid Degradation: 2, 1
- Fatty acid biosynthesis: 2, 1
- Cholesterol metabolism: 2, 2
- Nucleotides: 2, 3
- Glyoxylate and dicarboxylate metabolism: 2, 1
- Glycine, serine and threonine metabolism: 2, 1
- Aminosugars metabolism: 2, 2
- Threonine and Lysine Metabolism: 2, 2
- TCA cycle: 2, 2
- Pyrimidine metabolism: 2, 2
- Biosynthesis of unsaturated fatty acids: 2, 2
- Glutathione metabolism: 2, 0
- Vitamins & Cofactor Biosynthesis: 2, 0
- Folate Metabolism: 1, 1
- Nicotinate and nicotinamide metabolism: 1, 1
- Aminosugar metabolism: 1, 1
- 1 2 Propanediol Catabolism: 1, 1
- Cofactor recycling: 1, 1
- Drug metabolism - other enzymes: 1, 1
- Benzoate degradation: 1, 1
- Cofactor and Prosthetic Group Metabolism: 1, 1
- Pentose and glucuronate interconversions: 1, 2
- Xylose Metabolism: 1, 1
- Phenylacetyl-CoA pathway: 1, 1
- Alanine, aspartate and glutamate metabolism: 1, 1
- Carbohydrates and related molecules: 1, 1
- Murein Recycling: 1, 2
- Quinone Biosynthesis: 1, 3
- Amino sugar and nucleotide sugar metabolism: 1, 1
- Methane metabolism: 1, 1
- Pyruvate metabolism;Glyoxylate metabolism: 1, 1
- Sulfur metabolism: 1, 1
- Lipopolysaccharide Biosynthesis / Recycling: 1, 1
- Other Amino Acid Metabolism: 1, 2
- Histidine metabolism: 1, 1
- Biotin metabolism: 1, 1
- Tryptophan metabolism: 1, 1
- Translation: 1, 1
- Lysine metabolism: 1, 1
- Thiamin Biosynthesis: 1, 1
- Arginine and proline metabolism;Urea cycle and metabolism of amino groups: 1, 1
- Cofactor biosynthesis: Riboflavin biosynthesis: 1, 1
- Alternate Carbon, Butanediol Metabolism: 1, 1
- Fatty acid synthesis: 1, 0
- Pyruvate Met: 1, 0
- ORN transport: 1, 0
- PEP-dependent transporter: 1, 0
- Intracellular demand: 1, 0

Biomass reaction generic_biomass: 0.1364 L-Alanine + 0.1349 L-Arginine + 0.6245 L-Asparagine + 0.2994 L-Aspartate + 60.01 ATP + 0.0674 L-Cysteine + 0.1353 L-Glutamine + 0.3505 L-Glutamate + 0.1827 Glycine + 0.1063 L-Histidine + 0.3566 L-Isoleucine + 0.3405 L-Leucine + 0.5124 L-Lysine + 0.1019 L-Methionine + 0.1823 L-Phenylalanine + 0.1085 L-Proline + 0.3055 L-Serine + 0.2045 L-Threonine + 0.02095 L-Tryptophan + 0.1379 L-Tyrosine + 0.203 L-Valine => 59.81 ADP + biomass + 59.81 H+ + 59.806 Phosphate

Biomass reaction protein aggregate reaction for biomass: 0.1364 L-Alanyl-tRNA(Ala) + 0.1349 L-Arginyl-tRNA(Arg) + 0.6245 L-Asparaginyl-tRNA(Asn) + 0.2994 L-Aspartyl-tRNA(Asp) + 0.0674 L-Cysteinyl-tRNA(Cys) + 0.1 N Formylmethionyl tRNA + 0.1353 L-Glutaminyl-tRNA(Gln) + 0.3505 L-Glutamyl-tRNA(Glu) + 0.1827 Glycyl-tRNA(Gly) + 0.1063 L-Histidyl-tRNA(His) + 0.3566 L-Isoleucyl-tRNA(Ile) + 0.3405 L-Leucyl-tRNA(Leu) + 0.5124 L-Lysine-tRNA (Lys) + 0.1019 L-Methionyl-tRNA (Met) + 0.1823 L-Phenylalanyl-tRNA(Phe) + 0.1085 L-Prolyl-tRNA(Pro) + 0.3055 L-Seryl-tRNA(Ser) + 0.2045 L-Threonyl-tRNA(Thr) + 0.02095 L-Tryptophanyl-tRNA(Trp) + 0.1379 L-Tyrosyl-tRNA(Tyr) + 0.203 L-Valyl-tRNA(Val) => protein